Tryptophan metabolism in Salmonella enterica subsp enterica serovar Heidelberg str CFSAN00328
Subsystem of AGORA2 Salmonella enterica subsp enterica serovar Heidelberg str CFSAN00328, a genome-scale metabolic model of Salmonella enterica subsp enterica serovar Heidelberg str CFSAN00328, version 2.01. It holds 9 reactions and 12 genes.

- 2 Acetyl-CoA <-> Acetoacetyl-CoA + CoA in the cytosol. Acetyl Coenzyme A C-Acetyltransferase (EC 2.3.1.9), encoded by (CFSAN00328_RS30295 or CFSAN00328_RS39155) or (CFSAN00328_RS39155 or CFSAN00328_RS30295 or CFSAN00328_RS28510). Rhea 21039; KEGG R00238; MetaNetX MNXR95194.
- chorismate + L-glutamine -> anthranilate + L-glutamate + H+ + Pyruvate in the cytosol. anthranilate synthase (EC 4.1.3.27), encoded by 1182170.3.4754_1.peg or 1182170.3.4755_2_5.peg. MetaNetX MNXR32743.
- anthranilate + 5-Phospho-alpha-D-ribose 1-diphosphate -> Diphosphate + N-(5-Phospho-D-ribosyl)anthranilate in the cytosol. anthranilate phosphoribosyltransferase (EC 2.4.2.18), encoded by 1182170.3.4755_2_5.peg. MetaNetX MNXR68365.
- N-(5-Phospho-D-ribosyl)anthranilate <-> 1-(2-Carboxyphenylamino)-1-deoxy-D-ribulose 5-phosphate in the cytosol. phosphoribosylanthranilate isomerase (EC 5.3.1.24), encoded by 1182170.3.4756_9_6.peg. MetaNetX MNXR4422.
- 1-(2-Carboxyphenylamino)-1-deoxy-D-ribulose 5-phosphate + H+ -> C-(3-Indolyl)-glycerol 3-phosphate + CO2 + H2O in the cytosol. indole-3-glycerol-phosphate synthase (EC 4.1.1.48), encoded by 1182170.3.4756_9_6.peg. MetaNetX MNXR3091.
- C-(3-Indolyl)-glycerol 3-phosphate + L-serine -> Glyceraldehyde 3-phosphate + H2O + L-tryptophan in the cytosol. tryptophan synthase (indoleglycerol phosphate) (EC 4.2.1.20), encoded by 1182170.3.4757_11.peg or 1182170.3.611_10.peg. MetaNetX MNXR7565.
- C-(3-Indolyl)-glycerol 3-phosphate <-> Glyceraldehyde 3-phosphate + Indole in the cytosol. (1S,2R)-1-C-(indol-3-yl)glycerol 3-phosphate (EC 4.2.1.20), encoded by CFSAN00328_RS46435 and CFSAN00328_RS26985. MetaNetX MNXR9546.
- Indole + L-serine -> H2O + L-tryptophan in the cytosol. tryptophan synthase (indole) (EC 4.2.1.122, 4.2.1.20), encoded by CFSAN00328_RS26985 and CFSAN00328_RS46435.
- chorismate + Ammonium -> anthranilate + H2O + H+ + Pyruvate in the cytosol. anthranilate synthase 2 (EC 4.1.3.27), encoded by CFSAN00328_RS46425 and CFSAN00328_RS46420. MetaNetX MNXR81688.